# Quorum sensing - Mycolicibacterium smegmatis INHR2
KEGG pathway msh02024
Organism: Mycolicibacterium smegmatis INHR2 (Prokaryotes > Bacteria > Actinomycetota > Mycolicibacterium)
Genes are placed on KEGG's reference pathway by orthology. The organism may not use every step.
Class: Cellular Processes > Cellular community - prokaryotes

Quorum sensing (QS) is a regulatory system that allows bacteria to share information about cell density and adjust gene expression accordingly. All QS bacteria produce and release chemical signal molecules called autoinducers (AIs) that increase in concentration as a function of cell density. The most commonly studied AIs belong to one of the following three categories: acylated homoserine lactones, also referred to as AI-1, used by Gram-negative bacteria; peptide signals, used by Gram-positive bacteria; and AI-2, used by both Gram-negative and Gram-positive bacteria. QS can be divided into at least 4 steps: production of AIs by the bacterial cell; release of AIs, either actively or passively, into the surrounding environment; recognition of AIs by specific receptors; and leading to changes in gene regulation once they exceed a threshold concentration. The processes controlled by QS include virulence, competence, conjugation, antibiotic production, motility, sporulation, and biofilm formation.

Genes:
- LI98_16005: anthranilate synthase component I [K01657; EC 4.1.3.27]
- LI98_13920: phospho-2-dehydro-3-deoxyheptonate aldolase [K01626; EC 2.5.1.54]
- LI98_21050: phospho-2-dehydro-3-deoxyheptonate aldolase [K01626; EC 2.5.1.54]
- LI98_33510: phenazine biosynthesis protein PhzF [K06998; EC 5.3.3.17]
- LI98_26670: Fis family transcriptional regulator [K07667]
- LI98_07860: glutamate decarboxylase [K01580; EC 4.1.1.15]
- LI98_12575: amino acid permease [K20265]
- LI98_23565: spermidine/putrescine ABC transporter substrate-binding protein [K02055]
- LI98_32965: ABC transporter substrate-binding protein [K02055]
- LI98_32260: ABC transporter substrate-binding protein [K02055]
- LI98_23575: spermidine/putrescine ABC transporter permease [K02053]
- LI98_32975: ABC transporter permease [K02053]
- LI98_32250: ABC transporter permease [K02053]
- LI98_23570: spermidine/putrescine ABC transporter permease [K02054]
- LI98_32970: ABC transporter permease [K02054]
- LI98_23560: spermidine/putrescine ABC transporter ATP-binding protein [K02052]
- LI98_32245: spermidine/putrescine ABC transporter ATP-binding protein [K02052]
- LI98_32980: spermidine/putrescine ABC transporter ATP-binding protein [K02052]
- LI98_34010: amino acid ABC transporter [K01999]
- LI98_06060: ABC transporter substrate-binding protein [K01999]
- LI98_16155: transporter [K01999]
- LI98_06080: ABC transporter permease [K01997]
- LI98_16160: branched-chain amino acid ABC transporter permease [K01997]
- LI98_34005: membrane protein [K01997]
- LI98_34000: ABC transporter permease [K01998]
- LI98_06075: ABC transporter permease [K01998]
- LI98_16165: branched-chain amino acid ABC transporter [K01998]
- LI98_06070: branched-chain amino acid ABC transporter ATP-binding protein [K01995]
- LI98_16170: branched-chain amino acid ABC transporter ATP-binding protein [K01995]
- LI98_33995: branched-chain amino acid ABC transporter substrate-binding protein [K01995]
- LI98_33990: branched-chain amino acid ABC transporter ATP-binding protein [K01996]
- LI98_06065: ABC transporter ATP-binding protein [K01996]
- LI98_16175: amino acid ABC transporter ATPase [K01996]
- LI98_19520: AttM/AiiB [K13075; EC 3.1.1.81]
- LI98_21095: long-chain fatty acid--CoA ligase [K01897; EC 6.2.1.3]
- LI98_30610: Crp/Fnr family transcriptional regulator [K10914]
- LI98_02670: Crp/Fnr family transcriptional regulator [K10914]
- LI98_15270: 5-amino-6-(5-phosphoribosylamino)uracil reductase [K11752; EC 3.5.4.26, 1.1.1.193]
- LI98_14170: peptide ABC transporter substrate-binding protein [K02035]
- LI98_03195: ABC transporter substrate-binding protein [K02035]
- LI98_22495: ABC transporter substrate-binding protein [K02035]
- LI98_05385: peptide ABC transporter substrate-binding protein [K02035]
- LI98_14755: hypothetical protein [K02035]
- LI98_33930: ABC transporter substrate-binding protein [K02035]
- LI98_20350: ABC transporter substrate-binding protein [K02035]
- LI98_30295: peptide ABC transporter substrate-binding protein [K02035]
- LI98_21585: ABC transporter substrate-binding protein [K02035]
- LI98_21725: peptide ABC transporter [K02035]
- LI98_14165: peptide ABC transporter permease [K02033]
- LI98_03185: peptide ABC transporter permease [K02033]
- LI98_22490: peptide ABC transporter permease [K02033]
- LI98_05390: glutathione ABC transporter permease [K02033]
- LI98_33935: ABC transporter permease [K02033]
- LI98_20345: peptide ABC transporter permease [K02033]
- LI98_30290: ABC transporter permease [K02033]
- LI98_21590: glutathione ABC transporter permease [K02033]
- LI98_21730: ABC transporter permease [K02033]
- LI98_14160: peptide ABC transporter permease [K02034]
- LI98_03190: peptide ABC transporter permease [K02034]
- LI98_22485: peptide ABC transporter permease [K02034]
- LI98_05395: ABC transporter permease [K02034]
- LI98_33940: peptide ABC transporter permease [K02034]
- LI98_20340: peptide ABC transporter permease [K02034]
- LI98_30285: ABC transporter permease [K02034]
- LI98_21595: ABC transporter permease [K02034]
- LI98_21735: peptide ABC transporter permease [K02034]
- LI98_14155: ABC transporter ATP-binding protein [K02031, K02032]
- LI98_22480: ABC transporter ATP-binding protein [K02031, K02032]
- LI98_20335: ABC transporter ATP-binding protein [K02031, K02032]
- LI98_21600: peptide ABC transporter ATPase [K02031, K02032]
- LI98_21740: ABC transporter ATP-binding protein [K02031, K02032]
- LI98_03180: ABC transporter [K02031]
- LI98_05400: peptide ABC transporter ATPase [K02031]
- LI98_30280: peptide ABC transporter ATPase [K02031]
- LI98_30275: peptide ABC transporter ATPase [K02032]
- LI98_03175: peptide ABC transporter ATP-binding protein [K02032]
- LI98_33950: peptide ABC transporter ATPase [K02032]
- LI98_34275: protein translocase component YidC [K03217]
- LI98_06700: preprotein translocase subunit SecE [K03073]
- LI98_15370: preprotein translocase subunit SecG [K03075]
- LI98_07410: preprotein translocase subunit SecY [K03076]
- LI98_14740: preprotein translocase subunit YajC [K03210]
- LI98_09385: preprotein translocase subunit SecA [K03070; EC 7.4.2.8]
- secA (LI98_18175): preprotein translocase subunit SecA [K03070; EC 7.4.2.8]
- LI98_12060: cell division protein FtsY [K03110]
- LI98_12090: signal recognition particle [K03106; EC 3.6.5.4]

Compounds on the reference map, across all species:
Oxygen; Orthophosphate; Sulfate; Succinate semialdehyde; 4-Aminobutanoate; L-Noradrenaline; L-Adrenaline; L-Fucose; N-Butyryl-L-homoserine lactone; N-(3-Oxooctanoyl)homoserine lactone; N-Heptanoylhomoserine lactone; N-(3-Hydroxy-7-cis-tetradecenoyl)homoserine lactone; 2-Heptyl-3-hydroxy-quinolone; AI-2; 3',5'-Cyclic diGMP; CAI-1; N-Acyl-L-homoserine lactone; cis-11-Methyl-2-dodecenoic acid; 2-Heptyl-4(1H)-quinolone; N-(4-Coumaroyl)-L-homoserine lactone; (4S)-4-Hydroxy-5-phosphooxypentane-2,3-dione; N-(3-Hydroxybutanoyl)-L-homoserine lactone; N-Hexanoyl-L-homoserine lactone; N-(3-Oxohexanoyl)-L-homoserine lactone; N-Octanoyl-L-homoserine lactone; N-3-Hydroxyoctanoyl-L-homoserine lactone; N-3-Oxo-dodecanoyl-L-homoserine lactone; cis-2-Dodecenoic acid; AIP-1; CSP; CSP; Blp; SHP2; SHP3; cCF10; iCF10; cAD1; iAD1; ComX pheromone; PhrA pentapeptide; PhrC pentapeptide; PhrE pentapeptide; PhrF pentapeptide; PhrG pentapeptide; PhrH pentapeptide; PhrK pentapeptide; NprX peptide; PapR peptide; AIP-2; AIP-3; AIP-4; AgrD peptide; AgrD1 peptide; GBAP; R-THMF

Related pathways:
- Phenazine biosynthesis
